Cholesterol biosynthesis 2 in Homo sapiens
Subsystem of blankName (kaist-sbml/BtaSBML2964), a genome-scale metabolic model of Homo sapiens. It holds 4 reactions and 3 genes.

- 5alpha-cholesta-7,24-dien-3beta-ol + H+ + NADPH => lathosterol + NADP+ in the cytosol. lanosterol D24-reductase (EC 1.3.1.72), encoded by DHCR24. PMID 7946524.
- H+ + lathosterol + NADH + O2 => 2 H2O + NAD+ + provitamin D3 in the cytosol. lathosterol,ferrocytochrome b5:oxygen oxidoreductase 5,6-dehydrogenating (EC 1.14.21.6), encoded by SC5D. PMID 11731337, 7946524.
- H+ + NADPH + provitamin D3 => cholesterol + NADP+ in the cytosol. cholesterol:NADP+ delta7-oxidoreductase (EC 1.3.1.21), encoded by DHCR7. PMID 15670717, 7946524, 9465114.
- H+ + lathosterol + NADPH + O2 => 2 H2O + NADP+ + provitamin D3 in the cytosol. lathosterol,ferrocytochrome b5:oxygen oxidoreductase 5,6-dehydrogenating (EC 1.14.21.6), encoded by SC5D. PMID 11731337, 7946524.